# Cardiolipin Biosynthesis CL(10:0/i-14:0/i-16:0/a-17:0) (PW182990)

Organism: Homo sapiens
Category: Metabolic

## Description
Cardiolipin (CL) is an important component of the inner mitochondrial membrane where it constitutes about 20% of the total lipid composition. It is essential for the optimal function of numerous enzymes that are involved in mitochondrial energy metabolism (Wikipedia). Cardiolipin biosynthesis occurs mainly in the mitochondria, but there also exists an alternative synthesis route for CDP-diacylglycerol that takes place in the endoplasmic reticulum. This second route may supplement this pathway. All membrane-localized enzymes are coloured dark green in the image. First, dihydroxyacetone phosphate (or glycerone phosphate) from glycolysis is used by the cytosolic enzyme glycerol-3-phosphate dehydrogenase [NAD(+)] to synthesize sn-glycerol 3-phosphate. Second, the mitochondrial outer membrane enzyme glycerol-3-phosphate acyltransferase esterifies an acyl-group to the sn-1 position of sn-glycerol 3-phosphate to form 1-acyl-sn-glycerol 3-phosphate (lysophosphatidic acid or LPA). Third, the enzyme 1-acyl-sn-glycerol-3-phosphate acyltransferase converts LPA into phosphatidic acid (PA or 1,2-diacyl-sn-glycerol 3-phosphate) by esterifying an acyl-group to the sn-2 position of the glycerol backbone. PA is then transferred to the inner mitochondrial membrane to continue cardiolipin synthesis. Fourth, magnesium-dependent phosphatidate cytidylyltransferase catalyzes the conversion of PA into CDP-diacylglycerol. Fifth, CDP-diacylglycerol--glycerol-3-phosphate 3-phosphatidyltransferase synthesizes phosphatidylglycerophosphate (PGP). Sixth, phosphatidylglycerophosphatase and protein-tyrosine phosphatase dephosphorylates PGP to form phosphatidylglycerol (PG). Last, cardiolipin synthase catalyzes the synthesis of cardiolipin by transferring a phosphatidyl group from a second CDP-diacylglycerol to PG. It requires a divalent metal cation cofactor.

## Proteins
Glycerol-3-phosphate dehydrogenase [NAD(+)], cytoplasmic (GPD1, P21695); 1-Acyl-sn-glycerol-3-phosphate acyltransferase epsilon (AGPAT5, Q9NUQ2); Phosphatidate cytidylyltransferase 2 (CDS2, O95674); CDP-diacylglycerol--glycerol-3-phosphate 3-phosphatidyltransferase, mitochondrial (PGS1, Q32NB8); Phosphatidylglycerophosphatase and protein-tyrosine phosphatase 1 (PTPMT1, Q8WUK0); Cardiolipin synthase (CRLS1, Q9UJA2); Glycerol-3-phosphate acyltransferase

## Genes in the diagram
GPAM

## Metabolites
CDP-DG(i-16:0/a-17:0); Coenzyme A; Cytidine monophosphate; Cytidine triphosphate; Decanoyl-CoA; Dihydroxyacetone phosphate; Glycerol 3-phosphate; Hydrogen Ion; Isotetradecanoyl-CoA; LysoPA(10:0/0:0); NAD; NADH; PA(10:0/i-14:0); PG(16:0/16:0); Phosphate; Pyrophosphate; Water

## Reactions among these elements
1. Dihydroxyacetone phosphate + NADH => Glycerol 3-phosphate + NAD; enzyme: Glycerol-3-phosphate dehydrogenase [NAD(+)], cytoplasmic (GPD1)
2. Decanoyl-CoA + Glycerol 3-phosphate => Coenzyme A + LysoPA(10:0/0:0); enzyme: Glycerol-3-phosphate acyltransferase (GPAM), glycerol-3-phosphate acyltransferase
3. LysoPA(10:0/0:0) + Isotetradecanoyl-CoA => Coenzyme A + PA(10:0/i-14:0); enzyme: 1-Acyl-sn-glycerol-3-phosphate acyltransferase epsilon

## References
PMID 16678169, PMID 21173190, PMID 22409430, PMID 16460752